AGORA 1.03 Prevotella shahii JCM 12083: genome-scale metabolic model of Prevotella shahii JCM 12083
AGORA reconstructs the metabolism of human gut microbes semi-automatically (Magnusdottir et al. 2017, PMID 27893703).

The model has 1025 reactions, 965 metabolites and 622 genes. Metabolites by compartment: cytosol 867, extracellular space 98.

Subsystems (reactions, genes):
- Glycerophospholipid metabolism: 135, 14
- Fatty acid synthesis: 120, 14
- Exchange/demand reaction: 107, 112
- Transport, extracellular: 102, 37
- Nucleotide interconversion: 60, 38
- Cell wall biosynthesis: 30, 20
- Lipopolysaccharide biosynthesis: 30, 14
- Folate metabolism: 26, 26
- Glycolysis/gluconeogenesis: 24, 24
- NAD metabolism: 19, 23
- Peptide metabolism: 18, 7
- Methionine and cysteine metabolism: 16, 16
- Arginine and proline metabolism: 15, 13
- Aminosugar metabolism: 15, 30
- Glycine, serine, alanine, and threonine metabolism: 14, 19
- Pyrimidine synthesis: 14, 19
- Starch and sucrose metabolism: 13, 17
- Vitamin B2 metabolism: 13, 19
- Citric acid cycle: 13, 18
- Pyrimidine catabolism: 12, 12
- Pentose phosphate pathway: 12, 12
- Purine synthesis: 11, 12
- Terpenoid backbone biosynthesis: 11, 11
- Phenylalanine metabolism: 11, 10
- Ubiquinone and other terpenoid-quinone biosynthesis: 11, 9
- CoA synthesis: 10, 9
- Purine catabolism: 10, 13
- Pyruvate metabolism: 10, 15
- Reactions with no subsystem: 10, 23
- Vitamin B12 metabolism: 9, 5
- Fructose and mannose metabolism: 9, 15
- Propanoate metabolism: 8, 16
- Vitamin B6 metabolism: 8, 6
- Pentose and glucuronate interconversions: 7, 10
- Valine, leucine, and isoleucine metabolism: 7, 3
- Lysine metabolism: 6, 2
- Alanine and aspartate metabolism: 6, 9
- Galactose metabolism: 6, 15
- Plant polysaccharide degradation: 6, 7
- Histidine metabolism: 5, 7
- Glutamate metabolism: 5, 15
- Thiamine metabolism: 5, 6
- Nucleotide salvage pathway: 4, 3
- Fatty acid oxidation: 3, 6
- Tryptophan metabolism: 3, 3
- Cholesterol metabolism: 3, 3
- Urea cycle: 3, 2
- Tyrosine metabolism: 3, 5
- Ascorbate and aldarate metabolism: 2, 3
- Aminobenzoate degradation: 2, 2
- beta-Alanine metabolism: 2, 2
- Glutathione metabolism: 2, 7
- Heme synthesis: 2, 3
- Nucleotide sugar metabolism: 2, 3
- Miscellaneous: 2, 1
- Others: 2, 4
- ROS detoxification: 2, 2
- Biotin metabolism: 1, 1
- tRNA Charging: 1, 1
- Tetrahydrobiopterin metabolism: 1, 2
- Squalene and cholesterol synthesis: 1, 2
- O-Glycan degradation: 1, 5
- Glyoxylate and dicarboxylate metabolism: 1, 2
- Oxidative phosphorylation: 1, 0
- Lipoate metabolism: 1, 1
- Sulfur metabolism: 1, 2

Biomass reaction biomass303: 0.0030965 10-Formyltetrahydrofolate + 0.0030965 2-Demethylmenaquinone 8 + 0.0030965 5-Methyltetrahydrofolate + 0.0030965 acyl carrier protein + 0.025011 Peptidoglycan polymer (n subunits) + 0.0030965 Adenosylcobalamin + 0.42793 L-alanine + 0.0030965 S-Adenosyl-L-methionine + 0.2467 L-argininium(1+) + 0.20083 L-asparagine + 0.20083 L-aspartate(1-) + 40.1102 ATP + 0.0030965 calcium(2+) + 0.0030965 Chloride + 0.010648 cardiolipin (tetraoctadecanoyl, n-C18:0) + 0.010648 cardiolipin (14-methyl-hexadecanoyl, anteiso-C17) + 0.010648 cardiolipin (15-methyl-hexadecanoyl, iso-C17) + 0.0030965 Coenzyme A + 0.0030965 Co2+ + 0.025011 core oligosaccharide lipid A + 0.084104 CTP + 0.0030965 Cu2+ + 0.076146 L-cysteine + 0.017823 dATP + 0.01422 dCTP + 0.01422 dGTP + DNA replication + 0.017823 dTTP + 0.0030965 Flavin adenine dinucleotide oxidized + 0.0030965 Fe2+ + 0.0030965 Fe3+ + 0.21909 L-glutamine + 0.21909 L-glutamate(1-) + 0.50987 Glycine + 0.0030965 Reduced glutathione + 0.13541 GTP + 35.5403 Water + 0.079264 L-histidine + 0.2418 L-isoleucine + 0.0030965 potassium + 0.37539 L-leucine + 0.28544 L-lysinium(1+) + 0.1278 L-methionine + 0.0030965 magnesium + 0.0030965 Mn2+ + 0.0030965 Menaquinone 8 + 0.0030965 Nicotinamide adenine dinucleotide + 0.0030965 Nicotinamide adenine dinucleotide phosphate + 0.010648 phosphatidylethanolamine (dioctadecanoyl, n-C18:0) + 0.010648 Phosphatidylethanolamine (14-methyl-hexadecanoyl, anteiso-C17) + 0.010648 Phosphatidylethanolamine (15-methyl-hexadecanoyl, iso-C17) + 0.010648 Phosphatidylglycerol (dioctadecanoyl, n-C18:0) + 0.010648 Phosphatidylglycerol (14-methyl-hexadecanoyl, anteiso-C17) + 0.010648 Phosphatidylglycerol (15-methyl-hexadecanoyl, iso-C17) + 0.15452 L-phenylalanine + 0.0030965 Protoheme + 0.18435 L-proline + Protein biosynthesis + 0.0030965 Putrescine + 0.0030965 Pyridoxal 5-phosphate + 0.0030965 Ubiquinone-8 + 0.0030965 Riboflavin + RNA transcription + 0.17946 L-serine + 0.0030965 Siroheme + 0.0030965 sulfate + 0.0030965 Spermidine + 0.0030965 5,6,7,8-Tetrahydrofolate + 0.0030965 Thiamine diphosphate + 0.21107 L-threonine + 0.047202 L-tryptophan + 0.12068 L-tyrosine + 0.025011 Undecaprenyl diphosphate + 0.090832 UTP + 0.35223 L-valine + 0.0030965 Zinc => 0.025011 Peptidoglycan polymer (n-1 subunits) + 40 ADP + 0.0030965 apoprotein + Produced biomass + 0.0030965 Cobinamide + 0.0030965 5,6-Dimethylbenzimidazole + 40 proton + 39.9969 hydrogenphosphate + 0.4846 Diphosphate